One subsystem of BC (cumbof/muODE), a genome-scale metabolic model of an organism or community that the file does not name: 7 reactions and 6 genes.

reaction | equation | compartment | EC | gene rule | PMID
L-Leucine:2-oxoglutarate aminotransferase | 2-Oxoglutarate + L-Leucine <-> L-Glutamate + 4MOP | cytosol | 2.6.1.42 | CP022412_2_1210 | -
L-Valine:2-oxoglutarate aminotransferase | 2-Oxoglutarate + L-Valine <-> L-Glutamate + 3-Methyl-2-oxobutanoate | cytosol | 2.6.1.42 | CP022412_2_1210 | -
L-Isoleucine:2-oxoglutarate aminotransferase | 2-Oxoglutarate + L-Isoleucine <-> L-Glutamate + 3MOP | cytosol | 2.6.1.42 | CP022412_2_1210 | -
(S)-3-methyl-2-oxopentanoate:NAD+ 2-oxidoreductase (CoA-methylbutanoylating) | NAD + CoA + 3MOP -> CO2 + NADH + 2-Methylbutyryl-CoA | cytosol | 1.2.1.25 | CP022412_2_2004 or CP022412_2_2005 | -
3-methyl-2-oxobutanoate:NAD+ oxidoreductase (CoA-mehtylpropanoylating) | NAD + CoA + 3-Methyl-2-oxobutanoate -> CO2 + NADH + Isobutyryl-CoA | cytosol | 1.2.1.25 | CP022412_2_2004 or CP022412_2_2005 | -
4-methyl-2-oxopentanoate:NAD+ oxidoreductase (CoA-mehtylpropanoylating) | NAD + CoA + 4MOP -> CO2 + NADH + Isovaleryl-CoA | cytosol | 1.2.1.25 | CP022412_2_2004 or CP022412_2_2005 | -
3-Methylcrotonoyl-CoA:carbon-dioxide ligase (ADP-forming) | ATP + H2CO3 + Dimethylacryloyl-CoA -> H+ + ADP + Phosphate + 3-Methylglutaconyl-CoA | cytosol | 6.4.1.4 | (CP022412_2_3058 or CP022412_2_3462) and CP022412_2_3277 | -

Subsystem: L-leucine degradation I